NAD de novo biosynthesis IV (anaerobic) in an organism or community that the file does not name
Subsystem of ccme_p (ZOROLOLO/Chroococcidiopsis_GEM), a genome-scale metabolic model of an organism or community that the file does not name. It holds 6 reactions and 4 genes.

reaction | equation | compartment | EC | gene rule | PMID
ATP:nicotinamide-nucleotide adenylyltransferase | ATP + Nicotinamide ribonucleotide <-> PPi + NAD | cytosol | 2.7.7.18 | NZ_CP083761_1_80 | -
glycerone phosphate:iminosuccinate alkyltransferase (cyclizing) | Iminoaspartate + Glycerone-phosphate -> 2 H2O + Phosphate + Quinolinate | cytosol | 2.5.1.72 | NZ_CP083761_1_5260 | -
Nicotinate-nucleotide:pyrophosphate phosphoribosyltransferase (carboxylating) | H+ + PRPP + Quinolinate -> PPi + CO2 + Nicotinate ribonucleotide | cytosol | 2.4.2.19 | NZ_CP083761_1_782 | -
ATP:nicotinamide-nucleotide adenylyltransferase | ATP + Nicotinate ribonucleotide <-> PPi + Deamido-NAD | cytosol | 2.7.7.18 | NZ_CP083761_1_80 | -
deamido-NAD+:ammonia ligase (AMP-forming) | NH3 + ATP + Deamido-NAD -> PPi + 2 H+ + NAD + AMP | cytosol | 6.3.5.1 | NZ_CP083761_1_380 | -
Deamido-NAD+:L-glutamine amido-ligase (AMP-forming) | H2O + ATP + Deamido-NAD + L-Glutamine -> PPi + 2 H+ + NAD + AMP + L-Glutamate | cytosol | 6.3.5.1 | NZ_CP083761_1_380 | -

Genes: NZ_CP083761_1_80, NZ_CP083761_1_380, NZ_CP083761_1_782, NZ_CP083761_1_5260